P2_E7 (Mvgnu/glyclact): Redox Metabolism
Organism: an organism or community that the file does not name
4 reactions and 3 genes.
The model file names no subsystems; reactions are grouped by the subsystem or pathway that their identifiers have in BiGG, VMH, KEGG or MetaCyc, so a group may be only a fragment of its pathway.

1. Aldehyde dehydrogenase  formaldehyde  NAD (ALDD1), EC 1.2.1.46
   Formaldehyde + H2O + NAD+ -> Formate + 2 H+ + NADH  (cytosol)
   Genes: HLNFMLOO_02733
   Rhea 16425, 16426; KEGG R00604; MetaNetX MNXR95732

2. Nitronate Monooxygenase (NMO)
   Ethanolamine + Reduced FMN + O2 -> Acetaldehyde + FMN C17H19N4O9P + Nitrite + 6 H+  (cytosol)
   Genes: HLNFMLOO_02099

3. CMCBTFL
   Carboxymycobactin T (R=8 carbon, final carbon is carboxyl group) [cytosol] + Iron (Fe3+) [extracellular space] -> Iron(III) chelated carboxymycobactin T (R=8 carbon, final carbon is carboxyl group) [cytosol]
   Genes: HLNFMLOO_04951
   MetaNetX MNXR96798

4. CMCBTFU
   Iron(III) chelated carboxymycobactin T (R=8 carbon, final carbon is carboxyl group) -> Carboxymycobactin T (R=8 carbon, final carbon is carboxyl group) + Iron (Fe3+) + H+  (cytosol)
   Genes: HLNFMLOO_04951
   MetaNetX MNXR96799

Genes: HLNFMLOO_02733, HLNFMLOO_04951, HLNFMLOO_02099